S1SBMLmodel (stellaprins/Human1_RPE-PR): FA metabolism
Organism: Homo sapiens
23 reactions and 9 genes.

reaction | equation | compartment | EC | gene rule | PMID
ACADLC16_MitoCore: ACADLC16 MitoCore Palmitoyl-CoA + Q --> trans-Hexadec-2-enoyl-CoA + QH2 | H2O + Palmitoyl-CoA + Ubiquinone => Ubiquinol + (S)-3-Hydroxyhexadecanoyl-CoA | mitochondrion | 1.3.8.8, 1.5.5.1 | ACADL and ETFDH | -
MTPC16_MitoCore: MTPC16 MitoCore trans-Hexadec-2-enoyl-CoA + H2O + NAD+ + CoA -> Tetradecanoyl-CoA + NADH + Acetyl-CoA | (S)-3-Hydroxyhexadecanoyl-CoA + H2O + NAD + CoA <=> NADH + H + Tetradecanoyl-CoA + Acetyl-CoA | mitochondrion | 4.2.1.74, 1.1.1.211, 2.3.1.16 | HADHA and HADHB | -
MTPC14_MitoCore: MTPC14 MitoCore trans-Hexadec-2-enoyl-CoA + H2O + NAD+ + CoA -> Lauroyl-CoA + NADH + Acetyl-CoA | trans-Tetradec-2-enoyl-CoA + H2O + NAD + CoA <=> NADH + H + Lauroyl-CoA + Acetyl-CoA | mitochondrion | 4.2.1.74, 1.1.1.211, 2.3.1.16 | HADHA and HADHB | -
r0724: r0724 Decanoyl-CoA + Acetyl-CoA --> CoA + 3-Oxododecanoyl-CoA | Acetyl-CoA + Decanoyl-CoA <=> CoA + 3-Oxododecanoyl-CoA | mitochondrion | 2.3.1.16 | ACAA2 | -
r0722: r0722 (S)-3-Hydroxydodecanoyl-CoA + NAD+ --> 3-Oxododecanoyl-CoA + NADH + H+ | NAD + (S)-3-Hydroxydodecanoyl-CoA <=> H + NADH + 3-Oxododecanoyl-CoA | mitochondrion | 1.1.1.35 | HADH | -
r0634: r0634 Octanoyl-CoA + Acetyl-CoA --> CoA + 3-Oxodecanoyl-CoA | Acetyl-CoA + Octanoyl-CoA <=> CoA + 3-Oxodecanoyl-CoA | mitochondrion | 2.3.1.16 | ACAA2 | -
r0726: r0726 (S)-Hydroxydecanoyl-CoA + NAD+ --> 3-Oxodecanoyl-CoA + NADH + H+ | (S)-Hydroxydecanoyl-CoA + NAD <=> 3-Oxodecanoyl-CoA + NADH + H | mitochondrion | 1.1.1.35 | HADH | -
r0732: r0732 CoA + 3-Oxooctanoyl-CoA  --> Hexanoyl-CoA + Acetyl-CoA | CoA + 3-Oxooctanoyl-CoA <=> Hexanoyl-CoA + Acetyl-CoA | mitochondrion | 2.3.1.16 | ACAA2 | -
r1450: r1450 Hexanoyl-CoA + Q --> trans-Hex-2-enoyl-CoA + QH2 | Hexanoyl-CoA + Ubiquinone => trans-Hex-2-enoyl-CoA + Ubiquinol | mitochondrion | 1.3.8.7, 1.5.5.1 | ACADM and ETFDH | -
r0734: r0734 trans-Hex-2-enoyl-CoA + H2O --> (S)-Hydroxyhexanoyl-CoA | trans-Hex-2-enoyl-CoA + H2O <=> (S)-Hydroxyhexanoyl-CoA | mitochondrion | 4.2.1.17 | ECHS1 | -
r0733: r0733 (S)-Hydroxyhexanoyl-CoA + NAD+ --> 3-Oxohexanoyl-CoA + NADH + H+ | (S)-Hydroxyhexanoyl-CoA + NAD <=> 3-Oxohexanoyl-CoA + NADH + H | mitochondrion | 1.1.1.35 | HADH | -
r0287: r0287 CoA + 3-Oxohexanoyl-CoA --> Acetyl-CoA + Butanoyl-CoA | CoA + 3-Oxohexanoyl-CoA <=> Acetyl-CoA + Butanoyl-CoA | mitochondrion | 2.3.1.16 | ACAA2 | -
r1446: r1446 Butanoyl-CoA + Q --> QH2 + Crotonoyl-CoA | Butanoyl-CoA + Ubiquinone => Crotonoyl-CoA + Ubiquinol | mitochondrion | 1.3.8.1, 1.5.5.1 | ACADS and ETFDH | -
ECOAH1m: ECOAH1m (S)-3-Hydroxybutanoyl-CoA --> Crotonoyl-CoA + H2O | (S)-3-Hydroxybutanoyl-CoA <=> H2O + Crotonoyl-CoA | mitochondrion | 4.2.1.17 | ECHS1 | -
r1447: r1447 Lauroyl-CoA + Q --> 2-trans-Dodecenoyl-CoA + QH2 | Lauroyl-CoA + Ubiquinone => Ubiquinol + 2-trans-Dodecenoyl-CoA | mitochondrion | 1.3.8.7, 1.5.5.1 | ACADM and ETFDH | -
r0660: r0660 (S)-3-Hydroxydodecanoyl-CoA --> 2-trans-Dodecenoyl-CoA + H2O | (S)-3-Hydroxydodecanoyl-CoA <=> H2O + 2-trans-Dodecenoyl-CoA | mitochondrion | 4.2.1.17 | ECHS1 | -
ACADLC14_MitoCore: ACADLC14 MitoCore Tetradecanoyl-CoA + Q --> trans-Tetradec-2-enoyl-CoA + QH2 | H2O + Ubiquinone + Tetradecanoyl-CoA => Ubiquinol + trans-Tetradec-2-enoyl-CoA | mitochondrion | 1.3.8.8, 1.5.5.1 | ACADL and ETFDH | -
r1451: r1451 Decanoyl-CoA + Q -->trans-Dec-2-enoyl-CoA + QH2 | Decanoyl-CoA + Ubiquinone => Ubiquinol + trans-Dec-2-enoyl-CoA | mitochondrion | 1.3.8.7, 1.5.5.1 | ACADM and ETFDH | -
r0728: r0728 (S)-Hydroxydecanoyl-CoA --> trans-Dec-2-enoyl-CoA + H2O | (S)-Hydroxydecanoyl-CoA <=> H2O + trans-Dec-2-enoyl-CoA | mitochondrion | 4.2.1.17 | ECHS1 | -
r1448: r1448 Octanoyl-CoA + Q --> trans-Oct-2-enoyl-CoA + QH2 | Octanoyl-CoA + Ubiquinone => trans-Oct-2-enoyl-CoA + Ubiquinol | mitochondrion | 1.3.8.7, 1.5.5.1 | ACADM and ETFDH | -
r0731: r0731 trans-Oct-2-enoyl-CoA + H2O --> (S)-Hydroxyoctanoyl-CoA | trans-Oct-2-enoyl-CoA + H2O <=> (S)-3-Hydroxyoctanoyl-CoA | mitochondrion | 4.2.1.17 | ECHS1 | -
r0730: r0730 (S)-Hydroxyoctanoyl-CoA + NAD+ --> 3-Oxooctanoyl-CoA + NADH + H+ | (S)-3-Hydroxyoctanoyl-CoA + NAD <=> 3-Oxooctanoyl-CoA + NADH + H | mitochondrion | 1.1.1.35 | HADH | -
HACD1m: HACD1m Acetoacetyl-CoA + NADH + H+ --> (S)-3-Hydroxybutanoyl-CoA + NAD+ | H + NADH + Acetoacetyl-CoA <=> NAD + (S)-3-Hydroxybutanoyl-CoA | mitochondrion | 1.1.1.35 | HADH | -

Genes: ACADL, ETFDH, HADHA, HADHB, ACADM, ECHS1, HADH, ACAA2, ACADS